One subsystem of Path2Models BMID000000141265, a genome-scale metabolic model of Geobacillus sp. (strain Y412MC10): 5 reactions and 8 genes.
The model assigns no subsystems; reactions are grouped by the KEGG pathway of their KEGG reaction, so a group may be only a fragment of its pathway. Arrows are two-way because the pipeline did not curate directions.

- H2O + hydrogen phosphonatoacetate(2-) <-> H(+) + acetate + phosphate in the intracellular. Phosphonoacetate phosphonohydrolase (EC 3.11.1.2), encoded by GYMC10_6201. KEGG R00318.
- H(+) + CoA + N-acetyl demethylphosphinothricin <-> acetyl-CoA(4-) + demethyl-phosphinothricin in the intracellular. acetyl-CoA:demethylphosphinothricin N-acetyltransferase (EC 2.3.1.-), encoded by GYMC10_5177. KEGG R08871.
- (2-aminoethyl)phosphonic acid zwitterion + pyruvate <-> L-alanine zwitterion + phosphonoacetaldehyde in the intracellular. (2-Aminoethyl)phosphonate:pyruvate aminotransferase (EC 2.6.1.37), encoded by GYMC10_0243 or MetaCyc_GH8K_265_MONOMER. KEGG R04152.
- H2O + phosphonoacetaldehyde <-> H(+) + acetaldehyde + phosphate in the intracellular. 2-Phosphonoacetaldehyde phosphonohydrolase (EC 3.11.1.1), encoded by GYMC10_0244 or MetaCyc_GH8K_266_MONOMER. KEGG R00747.
- kegg_C20440 + H2O <-> alpha-D-ribose 1,5-bisphosphate in the intracellular. alpha-D-Ribose-1,2-cyclic-phosphate-5-phosphate + H2O <=> D-Ribose 1,5-bisphosphate (EC 3.1.4.55), encoded by GYMC10_4876 or GYMC10_5197. KEGG R10205.

Subsystem: Phosphonate and phosphinate metabolism